D-Glutamine and D-glutamate metabolism in Bifidobacteriaceae bacterium NR026
Subsystem of 2026098.4 (emmamglass/Gardnerella_Pangenome), a genome-scale metabolic model of Bifidobacteriaceae bacterium NR026. It holds 3 reactions and 5 genes.
The model file names no subsystems; reactions are grouped by the subsystem or pathway that their identifiers have in BiGG, VMH, KEGG or MetaCyc, so a group may be only a fragment of its pathway.
Gene identifiers with a prefix, such as ndk:I601_2734, appear to be sequence matches in KEGG and can belong to other species.

1. UDP-N-acetylmuramate:L-alanine ligase (ADP-forming) (rxn02286_c), EC 6.3.2.8
   UDP-MurNAc + ATP + L-Alanine → UDP-N-acetylmuramoyl-L-alanine + ADP + Phosphate + H+  (cytosol)
   Genes: ndk:I601_2734 or gvg:HMPREF0421_20475

2. UDP-N-acetylmuramoyl-L-alanine:D-glutamate ligase(ADP-forming) (rxn02008_c), EC 6.3.2.9
   D-Glutamate + UDP-N-acetylmuramoyl-L-alanine + ATP → UDP-N-acetylmuramoyl-L-alanyl-D-glutamate + ADP + Phosphate + H+  (cytosol)
   Genes: gvg:HMPREF0421_20472 or jli:EXU32_08840

3. Glutamate Racemase (rxn00193_c), EC 5.1.1.3
   L-Glutamate ⇌ D-Glutamate  (cytosol)
   Genes: gvg:HMPREF0421_20490